One subsystem of AGORA2 Escherichia coli 93 0055, a genome-scale metabolic model of Escherichia coli 93 0055, version 2.01: 17 reactions and 25 genes.

1. 5aizc decarboxylase, EC 4.1.1.21
   5-amino-1-(5-phospho-D-ribosyl)imidazole-4-carboxylate + H+ -> 5-amino-1-(5-phospho-D-ribosyl)imidazole + CO2  (cytosol)
   Genes: (BE32_RS22425 and BE32_RS22420) or BE32_RS22425 or BE32_RS22420

2. 5-Hydroxyisourate amidohydrolase
   5-Hydroxyisourate + H2O <-> 5-Hydroxy-2-oxo-4-ureido-2,5-dihydro-1H-imidazole-5-carboxylate + H+  (cytosol)
   Genes: BE32_RS18735 or WP_000126564.1

3. Adenosine Deaminase, EC 3.5.4.4
   Adenosine + H2O + H+ -> Inosine + Ammonium  (cytosol)
   Genes: BE32_RS14845 or WP_000567512.1

4. Purine-Nucleoside Phosphorylase (Inosine), EC 2.4.2.1, 2.4.2.15
   Inosine + phosphate <-> Hypoxanthine + alpha-D-Ribose 1-phosphate  (cytosol)
   Genes: BE32_RS00835 or WP_000224877.1

5. Purine-Nucleoside Phosphorylase (Deoxyinosine), EC 2.4.2.1, 2.4.2.4
   Deoxyinosine + phosphate <-> 2-Deoxy-D-ribose 1-phosphate + Hypoxanthine  (cytosol)
   Genes: BE32_RS00835 or WP_000224877.1

6. Purine-Nucleoside Phosphorylase (Deoxyadenosine), EC 2.4.2.1
   2-deoxyadenosine + phosphate <-> 2-Deoxy-D-ribose 1-phosphate + Adenine  (cytosol)
   Genes: BE32_RS00835 or WP_000224877.1

7. Purine-Nucleoside Phosphorylase (Deoxyguanosine), EC 2.4.2.1, 2.4.2.4
   Deoxyguanosine + phosphate <-> 2-Deoxy-D-ribose 1-phosphate + Guanine  (cytosol)
   Genes: BE32_RS00835 or WP_000224877.1

8. Guanine Deaminase, EC 3.5.4.3
   Guanine + H2O + H+ -> Ammonium + Xanthine  (cytosol)
   Genes: (BE32_RS08375 or WP_010917852.1) or (BE32_RS14845 or WP_000567512.1)

9. Xanthine phosphoribosyltransferase, reversible, EC 2.4.2.22, 2.4.2.8
   Diphosphate + Xanthosine 5-phosphate <-> 5-Phospho-alpha-D-ribose 1-diphosphate + Xanthine  (cytosol)
   Genes: BE32_RS24635 or BE32_RS23920 or WP_001291990.1

10. Xanthine:NAD+ Oxidoreductase, EC 1.17.1.4
   H2O + NAD+ + Xanthine -> H+ + NADH + Urate  (cytosol)
   Genes: BE32_RS23710 or (BE32_RS08455 and BE32_RS08450 and BE32_RS08445)

11. Purine-Nucleoside Phosphorylase (Guanosine), EC 2.4.2.1, 2.4.2.15
   Guanosine + phosphate <-> Guanine + alpha-D-Ribose 1-phosphate  (cytosol)
   Genes: BE32_RS00835 or WP_000224877.1

12. Purine nucleoside:orthophosphate ribosyltransferase
   Nebularine + phosphate <-> Purine + alpha-D-Ribose 1-phosphate  (cytosol)
   Genes: WP_000224877.1

13. adenosine hydrolase, EC 3.2.2.8
   Adenosine + H2O -> Adenine + D-ribose  (cytosol)
   Genes: BE32_RS25095 or BE32_RS11795

14. allantoinase, EC 3.5.2.5
   Allantoin + H2O -> allantoate + H+  (cytosol)
   Genes: BE32_RS0125435 or WP_000006883.1 or BE32_RS31155 or WP_000263694.1

15. 5-Nucleotidase (IMP), EC 3.1.3.5, 3.1.3.99
   H2O + IMP -> Inosine + phosphate  (cytosol)
   Genes: BE32_RS22665

16. ureidoglycolate dehydrogenase, EC 1.1.1.154
   NAD+ + (-)-Ureidoglycolate -> H+ + NADH + Oxalureate  (cytosol)
   Genes: BE32_RS22450 or BE32_RS22450

17. (S)-urdglyc[c]:nad[c]P+ oxidoreductase, EC 1.1.1.154
   NADP+ + (-)-Ureidoglycolate <-> H+ + NADPH + Oxalureate  (cytosol)
   Genes: BE32_RS22450 or BE32_RS22450

Subsystem: Purine catabolism